Cardiolipin Biosynthesis CL(20:4(5Z,8Z,11Z,14Z)/18:1(11Z)/22:5(7Z,10Z,13Z,16Z,19Z)/18:1(9Z)) (SMP0072068, PW073084)

Organism: Mus musculus
Category: Metabolic

Summary:
Cardiolipin (CL) is an important component of the inner mitochondrial membrane where it constitutes about 20% of the total lipid composition. It is essential for the optimal function of numerous enzymes that are involved in mitochondrial energy metabolism (Wikipedia). Cardiolipin biosynthesis occurs mainly in the mitochondria, but there also exists an alternative synthesis route for CDP-diacylglycerol that takes place in the endoplasmic reticulum. This second route may supplement this pathway. All membrane-localized enzymes are coloured dark green in the image. First, dihydroxyacetone phosphate (or glycerone phosphate) from glycolysis is used by the cytosolic enzyme glycerol-3-phosphate dehydrogenase [NAD(+)] to synthesize sn-glycerol 3-phosphate. Second, the mitochondrial outer membrane enzyme glycerol-3-phosphate acyltransferase esterifies an acyl-group to the sn-1 position of sn-glycerol 3-phosphate to form 1-acyl-sn-glycerol 3-phosphate (lysophosphatidic acid or LPA). Third, the enzyme 1-acyl-sn-glycerol-3-phosphate acyltransferase converts LPA into phosphatidic acid (PA or 1,2-diacyl-sn-glycerol 3-phosphate) by esterifying an acyl-group to the sn-2 position of the glycerol backbone. PA is then transferred to the inner mitochondrial membrane to continue cardiolipin synthesis. Fourth, magnesium-dependent phosphatidate cytidylyltransferase catalyzes the conversion of PA into CDP-diacylglycerol. Fifth, CDP-diacylglycerol--glycerol-3-phosphate 3-phosphatidyltransferase synthesizes phosphatidylglycerophosphate (PGP). Sixth, phosphatidylglycerophosphatase and protein-tyrosine phosphatase dephosphorylates PGP to form phosphatidylglycerol (PG). Last, cardiolipin synthase catalyzes the synthesis of cardiolipin by transferring a phosphatidyl group from a second CDP-diacylglycerol to PG. It requires a divalent metal cation cofactor.

Steps:
1. NADH + Dihydroxyacetone phosphate + Hydrogen Ion => NAD + Glycerol 3-phosphate; enzyme: Glycerol-3-phosphate dehydrogenase [NAD(+)], cytoplasmic (Gpd1)
2. Arachidonyl-CoA + Glycerol 3-phosphate => Coenzyme A + LPA(20:4(5Z,8Z,11Z,14Z)/0:0); enzyme: Glycerol-3-phosphate acyltransferase 1, mitochondrial (Gpam)
3. LPA(20:4(5Z,8Z,11Z,14Z)/0:0) + cis-Vaccenoyl-CoA => Coenzyme A + PA(20:4(5Z,8Z,11Z,14Z)/18:1(11Z)); enzyme: 1-acyl-sn-glycerol-3-phosphate acyltransferase epsilon (Agpat5)
4. Transport: PA(20:4(5Z,8Z,11Z,14Z)/18:1(11Z)) [Mitochondrial Outer Membrane] => PA(20:4(5Z,8Z,11Z,14Z)/18:1(11Z)) [Mitochondrial Inner Membrane]
5. Cytidine triphosphate + PA(20:4(5Z,8Z,11Z,14Z)/18:1(11Z)) => CDP-DG(20:4(5Z,8Z,11Z,14Z)/18:1(11Z)) + Pyrophosphate; enzyme: Phosphatidate cytidylyltransferase 2 (Cds2); EC 2.7.7.41
6. CDP-DG(20:4(5Z,8Z,11Z,14Z)/18:1(11Z)) + Glycerol 3-phosphate => Cytidine monophosphate + PGP(20:4(5Z,8Z,11Z,14Z)/18:1(11Z)); enzyme: CDP-diacylglycerol--glycerol-3-phosphate 3-phosphatidyltransferase, mitochondrial (Pgs1); EC 2.7.8.5
7. Water + PGP(20:4(5Z,8Z,11Z,14Z)/18:1(11Z)) => Phosphate + PG(20:4(5Z,8Z,11Z,14Z)/18:1(11Z)); enzyme: Phosphatidylglycerophosphatase and protein-tyrosine phosphatase 1 (Ptpmt1)
8. CDP-DG(22:5(7Z,10Z,13Z,16Z,19Z)/18:1(9Z)) + PG(20:4(5Z,8Z,11Z,14Z)/18:1(11Z)) => Cytidine monophosphate + CL(20:4(5Z,8Z,11Z,14Z)/18:1(11Z)/22:5(7Z,10Z,13Z,16Z,19Z)/18:1(9Z)); enzyme: Cardiolipin synthase (CMP-forming) (Crls1)

Linked pathways:
Glycolysis via Dihydroxyacetone phosphate

Proteins:
Glycerol-3-phosphate acyltransferase 1, mitochondrial (Gpam, Q61586); Phosphatidylglycerophosphatase and protein-tyrosine phosphatase 1 (Ptpmt1, Q66GT5); CDP-diacylglycerol--glycerol-3-phosphate 3-phosphatidyltransferase, mitochondrial (Pgs1, Q8BHF7); Phosphatidate cytidylyltransferase 2 (Cds2, Q99L43); 1-acyl-sn-glycerol-3-phosphate acyltransferase epsilon (Agpat5, Q9D1E8); Cardiolipin synthase (CMP-forming) (Crls1, Q80ZM8); Glycerol-3-phosphate dehydrogenase [NAD(+)], cytoplasmic (Gpd1, P13707)

Metabolites:
Arachidonyl-CoA; CDP-DG(20:4(5Z,8Z,11Z,14Z)/18:1(11Z)); CDP-DG(22:5(7Z,10Z,13Z,16Z,19Z)/18:1(9Z)); CL(20:4(5Z,8Z,11Z,14Z)/18:1(11Z)/22:5(7Z,10Z,13Z,16Z,19Z)/18:1(9Z)); Coenzyme A; Cytidine monophosphate; Cytidine triphosphate; Dihydroxyacetone phosphate; Glycerol 3-phosphate; Hydrogen Ion; LPA(20:4(5Z,8Z,11Z,14Z)/0:0); NAD; NADH; PA(20:4(5Z,8Z,11Z,14Z)/18:1(11Z)); PG(20:4(5Z,8Z,11Z,14Z)/18:1(11Z)); PGP(20:4(5Z,8Z,11Z,14Z)/18:1(11Z)); Phosphate; Pyrophosphate; Water; cis-Vaccenoyl-CoA